workspaceWorkingMsiModel25Aug (franciscozorrilla/Chalmers-iGEM2018): Glycosphingolipid biosynthesis-ganglio series
Organism: an organism or community that the file does not name
17 reactions and 18 genes.

1. Beta-Galactosidase (HMR_0819), EC 3.2.1.23
   GA1 + H2O → GA2 + galactose  (system)
   Genes: LCT or GLB1L or GLB1

2. Beta-N-Acetylhexosaminidase (HMR_0821), EC 3.2.1.52
   GA2 + H2O → LacCer pool + N-acetylgalactosamine  (system)
   Genes: HEXB or HEXDC or HEXA

3. HMR_0928, EC 2.8.2.11
   LacCer pool + PAPS ⇌ lactosylceramide sulfate + PAP  (system)
   Genes: GAL3ST1

4. Lactosylceramide Alpha-2, 3-Sialyltransferase (HMR_0849), EC 2.4.99.9
   CMP-N-acetylneuraminate + GA2 → CMP + GM2  (system)
   Genes: ST6GALNAC2 or ST3GAL5

5. Beta-N-Acetylhexosaminidase (HMR_0828), EC 3.2.1.52
   GM2 + H2O → GM3 + N-acetylgalactosamine  (system)
   Genes: HEXB or HEXDC or HEXA

6. Exo-Alpha-Sialidase (HMR_0825), EC 3.2.1.18
   GM3 + H2O → LacCer pool + N-acetylneuraminate  (system)
   Genes: NEU2 or NEU3 or NEU4 or NEU1 or NEU1 or NEU1

7. HMR_0850, EC 3.2.1.18
   GM2 + H2O → GA2 + N-acetylneuraminate  (system)
   Genes: NEU2 or NEU3 or NEU4 or NEU1 or NEU1 or NEU1

8. Alpha-N-Acetylneuraminate Alpha-2, 8-Sialyltransferase (HMR_0851), EC 2.4.99.8
   CMP-N-acetylneuraminate + GM2 → CMP + GD2  (system)
   Genes: ST8SIA1

9. Lactosylceramide Alpha-2, 3-Sialyltransferase (HMR_0820), EC 2.4.99.9
   CMP-N-acetylneuraminate + GA1 → CMP + GM1  (system)
   Genes: ST3GAL5

10. Beta-Galactosidase (HMR_0830), EC 3.2.1.23
   GM1 + H2O → galactose + GM2  (system)
   Genes: LCT or GLB1L or GLB1 or GLB1

11. Alpha-N-Acetylneuraminate Alpha-2, 8-Sialyltransferase (HMR_0852), EC 2.4.99.8
   CMP-N-acetylneuraminate + GM1 → CMP + GD1b  (system)
   Genes: ST8SIA1

12. HMR 0823 (HMR_0823), EC 2.4.99.-, 2.4.99.7
   CMP-N-acetylneuraminate + GM1b → CMP + GD1a  (system)
   Genes: ST6GALNAC5 or ST6GALNAC4 or ST6GALNAC6 or ST6GALNAC3

13. HMR_0838, EC 3.2.1.18
   GD1a + H2O → GM1 + N-acetylneuraminate  (system)
   Genes: NEU2 or NEU3 or NEU4 or NEU1 or NEU1 or NEU1

14. Alpha-N-Acetylneuraminate Alpha-2, 8-Sialyltransferase (HMR_0853), EC 2.4.99.8
   CMP-N-acetylneuraminate + GD1a → CMP + GT1b  (system)
   Genes: ST8SIA1

15. HMR_0845, EC 3.2.1.18
   GT1b + H2O → GD1b + N-acetylneuraminate  (system)
   Genes: NEU2 or NEU3 or NEU4 or NEU1 or NEU1 or NEU1

16. Alpha-N-Acetylneuraminate Alpha-2, 8-Sialyltransferase (HMR_0854), EC 2.4.99.8
   CMP-N-acetylneuraminate + GT1a → CMP + GQ1b  (system)
   Genes: ST8SIA1

17. Exo-Alpha-Sialidase (HMR_0847), EC 3.2.1.18
   GQ1b + H2O → GT1b + N-acetylneuraminate  (system)
   Genes: NEU2 or NEU3 or NEU4 or NEU1 or NEU1 or NEU1

Genes: LCT, GLB1L, GLB1, ST3GAL5, HEXB, HEXDC, HEXA, ST6GALNAC5, ST6GALNAC4, ST6GALNAC6, ST6GALNAC3, NEU2, NEU3, NEU4, NEU1, ST6GALNAC2, ST8SIA1, GAL3ST1